Pyrimidine metabolism - Variovorax sp. PAMC28562
KEGG pathway vax00240
Organism: Variovorax sp. PAMC28562 (Prokaryotes > Bacteria > Betaproteobacteria > Variovorax)
Derived from the reference map by orthology, which does not show that the pathway is active here.
Class: Metabolism > Nucleotide metabolism

Pyrimidine deoxyribonucleotide biosynthesis, UDP => dTTP (module M00938, complete in this genome):
(1) UDP => dUDP. dUDP + Thioredoxin disulfide + H2O <=> Thioredoxin + UDP (R02018, EC 1.17.4.1). Catalysed by ribonucleoside-diphosphate reductase alpha chain: H7F36_09225; ribonucleoside-diphosphate reductase beta chain: H7F36_09220.
(2) dUDP <=> dUTP. ATP + dUDP <=> ADP + dUTP (R02331, EC 2.7.4.6). Catalysed by nucleoside-diphosphate kinase: ndk (H7F36_20215).
(3) dUTP => dUMP. dUTP + H2O <=> dUMP + Diphosphate (R02100, EC 3.6.1.23). Catalysed by dUTP diphosphatase: dut (H7F36_14035).
(4) dUMP => dTMP. dUMP + 5,10-Methylenetetrahydrofolate <=> Dihydrofolate + dTMP (R02101, EC 2.1.1.45). Catalysed by thymidylate synthase: H7F36_12370.
(5) dTMP => dTDP. ATP + dTMP <=> ADP + dTDP (R02094, EC 2.7.4.9). Catalysed by dTMP kinase: H7F36_16975.
(6) dTDP <=> dTTP. ATP + dTDP <=> ADP + dTTP (R02093, EC 2.7.4.6). Catalysed by nucleoside-diphosphate kinase: ndk.

Pyrimidine ribonucleotide biosynthesis, UMP => UDP/UTP,CDP/CTP (module M00052, complete in this genome):
(1) UMP <=> UDP. ATP + UMP <=> ADP + UDP (R00158, EC 2.7.4.22). Catalysed by uridylate kinase: H7F36_18770.
(2) UDP <=> UTP. ATP + UDP <=> ADP + UTP (R00156, EC 2.7.4.6). Catalysed by nucleoside-diphosphate kinase: ndk.
(3) UTP => CTP. ATP + UTP + Ammonia <=> ADP + Orthophosphate + CTP (R00571, EC 6.3.4.2). Catalysed by CTP synthase: H7F36_14020. Alternatively: ATP + UTP + L-Glutamine + H2O <=> ADP + Orthophosphate + CTP + L-Glutamate (R00573, EC 6.3.4.2). Catalysed by CTP synthase: H7F36_14020.
(4) CTP <=> CDP. ATP + CDP <=> ADP + CTP (R00570, EC 2.7.4.6). Catalysed by nucleoside-diphosphate kinase: ndk.

Pyrimidine degradation, uracil => 3-hydroxypropanoate (module M00939, complete in this genome):
(1) Uracil => (Z)-3-Ureidoacrylate peracid. Uracil + Reduced FMN + Oxygen <=> (Z)-3-Ureidoacrylate peracid + FMN (R09936, EC 1.14.99.46). Catalysed by pyrimidine oxygenase: rutA (H7F36_05905); flavin reductase: rutF (H7F36_05880).
(2) (Z)-3-Ureidoacrylate peracid => (Z)-3-Peroxyaminoacrylate. (Z)-3-Ureidoacrylate peracid + H2O <=> (Z)-3-Peroxyaminoacrylate + Carbamate (R09947, EC 3.5.1.110). Catalysed by ureidoacrylate peracid hydrolase: rutB (H7F36_05900).
(3) (Z)-3-Peroxyaminoacrylate <=> Aminoacrylate (R09982). Catalysed by aminoacrylate peracid reductase: rutC (H7F36_05895).
(4) Aminoacrylate => 3-Oxopropanoate. Aminoacrylate + H2O <=> 3-Oxopropanoate + Ammonia (R09983, EC 3.5.1.-). Catalysed by aminoacrylate hydrolase: rutD (H7F36_05890).
(5) 3-Oxopropanoate => 3-Hydroxypropanoate. 3-Hydroxypropanoate + NADP+ <=> 3-Oxopropanoate + NADPH + H+ (R09289, EC 1.1.1.-). Catalysed by 3-hydroxypropanoate dehydrogenase: H7F36_05885.

Deoxyribonucleotide biosynthesis, ADP/GDP/CDP/UDP => dATP/dGTP/dCTP/dUTP (module M00053, complete in this genome):
(1) ADP => dADP. dADP + Thioredoxin disulfide + H2O <=> Thioredoxin + ADP (R02017, EC 1.17.4.1). Catalysed by ribonucleoside-diphosphate reductase alpha chain: H7F36_09225; ribonucleoside-diphosphate reductase beta chain: H7F36_09220.
(2) dADP => dATP. ATP + dADP <=> ADP + dATP (R01137, EC 2.7.4.6). Catalysed by nucleoside-diphosphate kinase: ndk.
(3) New starting compound: GDP => dGDP. dGDP + Thioredoxin disulfide + H2O <=> GDP + Thioredoxin (R02019, EC 1.17.4.1). Catalysed by ribonucleoside-diphosphate reductase alpha chain: H7F36_09225; ribonucleoside-diphosphate reductase beta chain: H7F36_09220.
(4) dGDP => dGTP. ATP + dGDP <=> ADP + dGTP (R01857, EC 2.7.4.6). Catalysed by nucleoside-diphosphate kinase: ndk.
(5) New starting compound: CDP => dCDP. dCDP + Thioredoxin disulfide + H2O <=> Thioredoxin + CDP (R02024, EC 1.17.4.1). Catalysed by ribonucleoside-diphosphate reductase alpha chain: H7F36_09225; ribonucleoside-diphosphate reductase beta chain: H7F36_09220.
(6) dCDP <=> dCTP. ATP + dCDP <=> ADP + dCTP (R02326, EC 2.7.4.6). Catalysed by nucleoside-diphosphate kinase: ndk.
(7) New starting compound: UDP => dUDP. Reaction R02018 (H7F36_09225, H7F36_09220), as in step 1 of module M00938.
(8) dUDP <=> dUTP. Reaction R02331 (ndk), as in step 2 of module M00938.

De novo pyrimidine biosynthesis, glutamine (+ PRPP) => UMP (module M00051, partly present):
(1) L-Glutamine => Carbamoyl phosphate. 2 ATP + L-Glutamine + HCO3- + H2O <=> 2 ADP + Orthophosphate + L-Glutamate + Carbamoyl phosphate (R00575, EC 6.3.5.5). Catalysed by carbamoyl-phosphate synthase large subunit: carB (H7F36_18695); carbamoyl-phosphate synthase small subunit: carA (H7F36_18700).
(2) Carbamoyl phosphate => N-Carbamoyl-L-aspartate. Carbamoyl phosphate + L-Aspartate <=> Orthophosphate + N-Carbamoyl-L-aspartate (R01397, EC 2.1.3.2). Catalysed by aspartate carbamoyltransferase catalytic subunit: H7F36_01755, H7F36_14675.
(3) N-Carbamoyl-L-aspartate <=> (S)-Dihydroorotate. (S)-Dihydroorotate + H2O <=> N-Carbamoyl-L-aspartate (R01993, EC 3.5.2.3). Catalysed by dihydroorotase: H7F36_01750, pyrC (H7F36_08855).
(4) (S)-Dihydroorotate <=> Orotate. (S)-Dihydroorotate + Quinone <=> Orotate + Hydroquinone (R01868, EC 1.3.5.2). Catalysed by dihydroorotate dehydrogenase: H7F36_20375.
(5) Orotate + 5-Phospho-alpha-D-ribose 1-diphosphate <=> Orotidine 5'-phosphate. Orotidine 5'-phosphate + Diphosphate <=> Orotate + 5-Phospho-alpha-D-ribose 1-diphosphate (R01870, EC 2.4.2.10). Catalysed by orotate phosphoribosyltransferase: pyrE (H7F36_06675).
(6) Orotidine 5'-phosphate => UMP. Orotidine 5'-phosphate <=> UMP + CO2 (R00965, EC 4.1.1.23). Catalysed by orotidine-5'-phosphate decarboxylase: pyrF (H7F36_04535).

Pyrimidine degradation, uracil => beta-alanine, thymine => 3-aminoisobutanoate (module M00046, partly present):
(1) Uracil <=> 5,6-Dihydrouracil. Reaction R00978 or R00977. No gene is listed for this step.
(2) 5,6-Dihydrouracil <=> 3-Ureidopropionate. 5,6-Dihydrouracil + H2O <=> 3-Ureidopropionate (R02269, EC 3.5.2.2). Catalysed by dihydropyrimidinase: hydA (H7F36_15480).
(3) 3-Ureidopropionate => beta-Alanine. 3-Ureidopropionate + H2O <=> beta-Alanine + CO2 + Ammonia (R00905, EC 3.5.1.6). Catalysed by beta-ureidopropionase / N-carbamoyl-L-amino-acid hydrolase: uraD (H7F36_11060), H7F36_14245.
(4) New starting compound: Thymine <=> (R)-5,6-Dihydrothymine. Reaction R01415 or R11026. No gene is listed for this step.
(5) (R)-5,6-Dihydrothymine <=> (R)-3-Ureidoisobutyrate. (R)-5,6-Dihydrothymine + H2O <=> (R)-3-Ureidoisobutyrate (R03055, EC 3.5.2.2). Catalysed by dihydropyrimidinase: hydA.
(6) (R)-3-Ureidoisobutyrate => (R)-3-Amino-2-methylpropanoate. (R)-3-Ureidoisobutyrate + H2O <=> (R)-3-Amino-2-methylpropanoate + CO2 + Ammonia (R04666, EC 3.5.1.6). Catalysed by beta-ureidopropionase / N-carbamoyl-L-amino-acid hydrolase: uraD, H7F36_14245.

Further reactions:
  Uracil => UMP. UMP + Diphosphate <=> Uracil + 5-Phospho-alpha-D-ribose 1-diphosphate (R00966, EC 2.4.2.9). Catalysed by uracil phosphoribosyltransferase: upp (H7F36_18480); pyrimidine operon attenuation protein / uracil phosphoribosyltransferase: pyrR (H7F36_01760).
  UMP => Uridine. UMP + H2O <=> Uridine + Orthophosphate (R00963, EC 3.1.3.5). Catalysed by 5'-nucleotidase: H7F36_09570; 5'/3'-nucleotidase: surE (H7F36_21120).
  Uridine <=> Uracil. Uridine + Orthophosphate <=> Uracil + alpha-D-Ribose 1-phosphate (R01876, EC 2.4.2.2). Catalysed by purine/pyrimidine-nucleoside phosphorylase: H7F36_11640.
  dUMP => dUDP. ATP + dUMP <=> ADP + dUDP (R02098, EC 2.7.4.9). Catalysed by dTMP kinase: H7F36_16975.
  dUMP => Deoxyuridine. dUMP + H2O <=> Deoxyuridine + Orthophosphate (R02102, EC 3.1.3.5). Catalysed by 5'-nucleotidase: H7F36_09570; 5'/3'-nucleotidase: surE.
  dTMP => Thymidine. dTMP + H2O <=> Thymidine + Orthophosphate (R01569, EC 3.1.3.5). Catalysed by 5'-nucleotidase: H7F36_09570; 5'/3'-nucleotidase: surE.
  Thymidine <=> Thymine + 2-Deoxy-D-ribose 1-phosphate. Thymidine + Orthophosphate <=> Thymine + 2-Deoxy-D-ribose 1-phosphate (R01570, EC 2.4.2.2). Catalysed by purine/pyrimidine-nucleoside phosphorylase: H7F36_11640.
  dTTP => dTMP. dTTP + H2O <=> dTMP + Diphosphate (R11323, EC 3.6.1.-). Catalysed by nucleoside triphosphate pyrophosphatase: maf (H7F36_18250).
  Ureidoacrylate => Aminoacrylate + Carbamate. Ureidoacrylate + H2O <=> Aminoacrylate + Carbamate (R09980, EC 3.5.1.110). Catalysed by ureidoacrylate peracid hydrolase: rutB.
  UTP => UMP. UTP + H2O <=> UMP + Diphosphate (R00662, EC 3.6.1.-). Catalysed by nucleoside triphosphate pyrophosphatase: maf; UTP pyrophosphatase: H7F36_21730.
  CTP => CMP. CTP + H2O <=> CMP + Diphosphate (R00515, EC 3.6.1.-). Catalysed by nucleoside triphosphate pyrophosphatase: maf.
  Cytosine => Uracil. Cytosine + H2O <=> Uracil + Ammonia (R00974, EC 3.5.4.1). Catalysed by cytosine/creatinine deaminase: H7F36_11030, H7F36_18485.
  Cytosine <=> Cytidine. Cytidine + Orthophosphate <=> Cytosine + alpha-D-Ribose 1-phosphate (R02296, EC 2.4.2.2). Catalysed by purine/pyrimidine-nucleoside phosphorylase: H7F36_11640.
  CMP => Cytidine. CMP + H2O <=> Cytidine + Orthophosphate (R00511, EC 3.1.3.5). Catalysed by 5'-nucleotidase: H7F36_09570; 5'/3'-nucleotidase: surE.
  dCMP => Deoxycytidine. dCMP + H2O <=> Deoxycytidine + Orthophosphate (R01664, EC 3.1.3.5). Catalysed by 5'-nucleotidase: H7F36_09570; 5'/3'-nucleotidase: surE.
  2'-Deoxy-5-hydroxymethylcytidine-5'-diphosphate => 2'-Deoxy-5-hydroxymethylcytidine-5'-triphosphate. 2'-Deoxy-5-hydroxymethylcytidine-5'-diphosphate + ATP <=> 2'-Deoxy-5-hydroxymethylcytidine-5'-triphosphate + ADP (R00139, EC 2.7.4.6). Catalysed by nucleoside-diphosphate kinase: ndk.
  dCTP => dUTP. dCTP + H2O <=> dUTP + Ammonia (R02325, EC 3.5.4.13). Catalysed by dCTP deaminase: H7F36_11315.
  5-Methylcytosine => Thymine. 5-Methylcytosine + H2O <=> Thymine + Ammonia (R01411, EC 3.5.4.1). Catalysed by cytosine/creatinine deaminase: H7F36_11030, H7F36_18485.
  3'-UMP => Uridine. 3'-UMP + H2O <=> Uridine + Orthophosphate (R01877, EC 3.1.3.6). Catalysed by 5'/3'-nucleotidase: surE.
  3'-CMP => Cytidine. 3'-CMP + H2O <=> Cytidine + Orthophosphate (R02370, EC 3.1.3.6). Catalysed by 5'/3'-nucleotidase: surE.

Modules complete in this genome:
  Pyrimidine ribonucleotide biosynthesis, UMP => UDP/UTP,CDP/CTP (M00052)
  Deoxyribonucleotide biosynthesis, ADP/GDP/CDP/UDP => dATP/dGTP/dCTP/dUTP (M00053)
  Pyrimidine deoxyribonucleotide biosynthesis, UDP => dTTP (M00938)
  Pyrimidine degradation, uracil => 3-hydroxypropanoate (M00939)
